# Cardiolipin Biosynthesis CL(i-12:0/14:0/14:0/i-18:0) (SMP0309789)

Organism: Mus musculus
Category: Metabolite Pathway / Metabolic

## Reactions among these elements
1. Dihydroxyacetone phosphate + NADH => Glycerol 3-phosphate + NAD; enzyme: Glycerol-3-phosphate dehydrogenase [NAD(+)], cytoplasmic (Gpd1)
2. Isododecanoyl-CoA + Glycerol 3-phosphate => Coenzyme A + LysoPA(i-12:0/0:0); enzyme: Glycerol-3-phosphate acyltransferase

## Proteins
Glycerol-3-phosphate dehydrogenase [NAD(+)], cytoplasmic (Gpd1, P13707); Glycerol-3-phosphate dehydrogenase [NAD(+)], cytoplasmic (Gpd1, Q5DTS5); 1-Acyl-sn-glycerol-3-phosphate acyltransferase epsilon (Agpat5, Q9D1E8); 1-acyl-sn-glycerol-3-phosphate acyltransferase epsilon (Agpat5, Q8CGN6); Phosphatidate cytidylyltransferase 2 (Cds2, Q99L43); Phosphatidate cytidylyltransferase 2 (Cds2, Q6NSU1); CDP-diacylglycerol--glycerol-3-phosphate 3-phosphatidyltransferase, mitochondrial (Pgs1, Q8BHF7); CDP-diacylglycerol--glycerol-3-phosphate 3-phosphatidyltransferase, mitochondrial (Pgs1, Q8R4R7); Phosphatidylglycerophosphatase and protein-tyrosine phosphatase 1 (Ptpmt1, Q66GT5); Phosphatidylglycerophosphatase and protein-tyrosine phosphatase 1 (Ptpmt1, Q9D622); Glycerol-3-phosphate acyltransferase; Cardiolipin synthase

## Genes in the diagram
Gpam, Crls1

## Metabolites
Coenzyme A; Cytidine monophosphate; Cytidine triphosphate; Dihydroxyacetone phosphate; Glycerol 3-phosphate; Hydrogen Ion; Isododecanoyl-CoA; LysoPA(i-12:0/0:0); NAD; NADH; PG(16:0/16:0); Phosphate; Pyrophosphate; Tetradecanoyl-CoA ; Water

## Description
Cardiolipin (CL) is an important component of the inner mitochondrial membrane where it constitutes about 20% of the total lipid composition. It is essential for the optimal function of numerous enzymes that are involved in mitochondrial energy metabolism (Wikipedia). Cardiolipin biosynthesis occurs mainly in the mitochondria, but there also exists an alternative synthesis route for CDP-diacylglycerol that takes place in the endoplasmic reticulum. This second route may supplement this pathway. All membrane-localized enzymes are coloured dark green in the image. First, dihydroxyacetone phosphate (or glycerone phosphate) from glycolysis is used by the cytosolic enzyme glycerol-3-phosphate dehydrogenase [NAD(+)] to synthesize sn-glycerol 3-phosphate. Second, the mitochondrial outer membrane enzyme glycerol-3-phosphate acyltransferase esterifies an acyl-group to the sn-1 position of sn-glycerol 3-phosphate to form 1-acyl-sn-glycerol 3-phosphate (lysophosphatidic acid or LPA). Third, the enzyme 1-acyl-sn-glycerol-3-phosphate acyltransferase converts LPA into phosphatidic acid (PA or 1,2-diacyl-sn-glycerol 3-phosphate) by esterifying an acyl-group to the sn-2 position of the glycerol backbone. PA is then transferred to the inner mitochondrial membrane to continue cardiolipin synthesis. Fourth, magnesium-dependent phosphatidate cytidylyltransferase catalyzes the conversion of PA into CDP-diacylglycerol. Fifth, CDP-diacylglycerol--glycerol-3-phosphate 3-phosphatidyltransferase synthesizes phosphatidylglycerophosphate (PGP). Sixth, phosphatidylglycerophosphatase and protein-tyrosine phosphatase dephosphorylates PGP to form phosphatidylglycerol (PG). Last, cardiolipin synthase catalyzes the synthesis of cardiolipin by transferring a phosphatidyl group from a second CDP-diacylglycerol to PG. It requires a divalent metal cation cofactor.

## References
PMID 3027100, PMID 3755721, PMID 3015943, PMID 1721057, PMID 16682971, PMID 16141072